# Bacterial secretion system - Paenibacillus sp. FSL H7-0357
KEGG pathway paeh03070
Organism: Paenibacillus sp. FSL H7-0357 (Prokaryotes > Bacteria > Bacilli > Paenibacillus)
Derived from the reference map by orthology, which does not show that the pathway is active here.
Class: Environmental Information Processing > Membrane transport

[Genes]
  H70357_27470: hypothetical protein [K03072]
  H70357_32090: preprotein translocase subunit SecE [K03073]
  H70357_00960: preprotein translocase subunit SecG [K03075]
  H70357_31900: preprotein translocase subunit SecY [K03076]
  H70357_27500: preprotein translocase subunit YajC [K03210]
  H70357_35345: membrane protein [K03217]
  H70357_16145: preprotein translocase subunit SecA [K03070; EC 7.4.2.8]
  secA (H70357_32615): preprotein translocase subunit SecA [K03070; EC 7.4.2.8]
  H70357_16400: cell division protein FtsY [K03110]
  H70357_21710: signal recognition particle [K03106; EC 3.6.5.4]
  H70357_05780: translocase [K03116]
  H70357_05785: preprotein translocase subunit TatC [K03118]
